pyridine nucleotide cycling (plants) in an organism or community that the file does not name
Subsystem of filtered-Reactions.tbl (DriesClose/Validation-PaRMMoSaHN), a genome-scale metabolic model of an organism or community that the file does not name. It holds 5 reactions and 3 genes.

1. deamido-NAD+:ammonia ligase (AMP-forming), EC 6.3.5.1
   NH3 + ATP + Deamido-NAD => 2 H+ + NAD + AMP + PPi  (cytosol)
   Genes: KMAKEL_14305

2. Deamido-NAD+:L-glutamine amido-ligase (AMP-forming), EC 6.3.5.1
   H2O + ATP + L-Glutamine + Deamido-NAD => 2 H+ + NAD + L-Glutamate + AMP + PPi  (cytosol)
   Genes: KMAKEL_14305

3. Nicotinamide amidohydrolase, EC 3.5.1.19
   H2O + Nicotinamide => NH3 + Niacin  (cytosol)
   Genes: KMAKEL_01105

4. Nicotinate D-ribonucleotide:diphosphate phosphoribosyltransferase, EC 6.3.4.21, 2.4.2.11
   PRPP + Niacin => PPi + Nicotinate ribonucleotide  (cytosol)
   Genes: KMAKEL_07690

5. nicotinic acid mononucleotide pyrophosphorylase, EC 6.3.4.21, 2.4.2.11
   H2O + ATP + PRPP + Niacin => H+ + ADP + Phosphate + PPi + Nicotinate ribonucleotide  (cytosol)
   Genes: KMAKEL_07690